Ascorbate and aldarate metabolism in Lactobacillus paracasei T71499
Subsystem of AGORA2 Lactobacillus paracasei T71499, a genome-scale metabolic model of Lactobacillus paracasei T71499, version 2.01. It holds 3 reactions and 2 genes.
Reactions are grouped by the subsystem they have in other AGORA2 strains.

reaction | equation | compartment | EC | gene rule | PMID
L-ascorbate 6-phosphate lactonase | L-ascorbate-6-phosphate + H2O → 3-keto-L-gulonate-6-phosphate + H+ | cytoplasm | 3.1.1.- | LCAT71499_RS01005 | -
glucarate dehydratase | D-glucarate(2-) → 5-Dehydro-4-deoxy-D-glucarate + H2O | cytoplasm | 4.2.1.40 | WP_003573139.1 | -
D-glucarate hydro-lyase | D-glucarate(2-) → 2-Dehydro-3-deoxy-D-glucarate + H2O | cytoplasm | 4.2.1.40 | WP_003573139.1 | -